One subsystem of Path2Models BMID000000142570, a genome-scale metabolic model of Pseudomonas putida (strain DOT-T1E): 25 reactions and 24 genes.
The model assigns no subsystems; reactions are grouped by the KEGG pathway of their KEGG reaction, so a group may be only a fragment of its pathway. Arrows are two-way because the pipeline did not curate directions.

1. GDP-mannose 4,6-hydro-lyase (GDP-4-dehydro-6-deoxy-D-mannose-forming), EC 4.2.1.47
   H2O + GDP-4-dehydro-6-deoxy-alpha-D-mannose(2-) <-> GDP-alpha-D-mannose  (intracellular)
   Genes: T1E_3058
   KEGG R00888

2. GTP:alpha-D-mannose-1-phosphate guanylyltransferase, EC 2.7.7.13
   H(+) + GTP + alpha-D-mannose 1-phosphate(2-) <-> diphosphate(3-) + GDP-alpha-D-mannose  (intracellular)
   Genes: T1E_3026 or T1E_3156
   KEGG R00885

3. GDP-D-mannose:NAD+ 6-oxidoreductase, EC 1.1.1.132
   H2O + 2 NAD(+) + GDP-alpha-D-mannose <-> 3 H(+) + 2 NADH(2-) + GDP-D-mannuronate  (intracellular)
   Genes: T1E_3168
   KEGG R00880

4. UDP-glucose:NAD+ 6-oxidoreductase, EC 1.1.1.22
   H2O + UDP-D-glucose(2-) + 2 NAD(+) <-> 3 H(+) + 2 NADH(2-) + UDP-alpha-D-glucuronate(3-)  (intracellular)
   Genes: T1E_3041 or T1E_3813
   KEGG R00286

5. UDP-N-acetyl-D-mannosamine:NAD+ 1-oxidoreductase, EC 1.1.1.336
   H2O + 2 NAD(+) + UDP-N-acetyl-alpha-D-mannosamine <-> 3 H(+) + 2 NADH(2-) + UDP-N-acetyl-alpha-D-mannosaminouronate  (intracellular)
   Genes: T1E_3046
   KEGG R03317

6. UDP-N-acetylmuramate:NADP+ oxidoreductase, EC 1.1.1.158
   H(+) + NADH(2-) + UDP-N-acetyl-3-O-(1-carboxylatovinyl)-alpha-D-glucosamine <-> UDP-N-acetyl-alpha-D-muramate + NAD(+)  (intracellular)
   Genes: T1E_1203
   KEGG R03191

7. UDP-N-acetylmuramate:NADP+ oxidoreductase, EC 1.1.1.158
   H(+) + UDP-N-acetyl-3-O-(1-carboxylatovinyl)-alpha-D-glucosamine + NADPH <-> NADP(+) + UDP-N-acetyl-alpha-D-muramate  (intracellular)
   Genes: T1E_1203
   KEGG R03192

8. GDP:D-mannose-1-phosphate guanylyltransferase, EC 2.7.7.22
   H(+) + GDP-alpha-D-mannose + phosphate <-> H(+) + GDP(2-) + alpha-D-mannose 1-phosphate(2-)  (intracellular)
   Genes: T1E_3026 or T1E_3156
   KEGG R00883

9. D-mannose 6-phosphate 1,6-phosphomutase, EC 5.4.2.8
   alpha-D-mannose 1-phosphate(2-) <-> D-mannopyranose 6-phosphate(2-)  (intracellular)
   Genes: T1E_3027 or T1E_4704
   KEGG R01818

10. D-mannose-6-phosphate aldose-ketose-isomerase, EC 5.3.1.8
   beta-D-fructofuranose 6-phosphate(2-) <-> D-mannopyranose 6-phosphate(2-)  (intracellular)
   Genes: T1E_2632 or T1E_3156
   KEGG R00772, R01819

11. UTP:alpha-D-glucose-1-phosphate uridylyltransferase, EC 2.7.7.9
   H(+) + diphosphate(3-) + UDP-D-glucose(2-) <-> H(+) + UTP (3-) + alpha-D-glucose 1-phosphate(2-)  (intracellular)
   Genes: T1E_1483
   KEGG R00289

12. alpha-D-Glucose 1-phosphate 1,6-phosphomutase, EC 5.4.2.10, 5.4.2.2, 5.4.2.5, 5.4.2.6, 5.4.2.8
   alpha-D-glucose 6-phosphate(2-) <-> alpha-D-glucose 1-phosphate(2-)  (intracellular)
   Genes: T1E_2283 or T1E_3027 or T1E_4704
   KEGG R00959

13. UTP:N-acetyl-alpha-D-glucosamine-1-phosphate uridylyltransferase, EC 2.7.7.23
   H(+) + diphosphate(3-) + UDP-N-acetyl-alpha-D-glucosamine(2-) <-> H(+) + UTP (3-) + N-acetyl-alpha-D-glucosamine 1-phosphate(2-)  (intracellular)
   Genes: T1E_3931
   KEGG R00416

14. Acetyl-CoA:D-glucosamine-1-phosphate N-acetyltransferase, EC 2.3.1.157
   H(+) + CoA + N-acetyl-alpha-D-glucosamine 1-phosphate(2-) <-> acetyl-CoA(4-) + alpha-D-glucosamine 1-phosphate(1-)  (intracellular)
   Genes: T1E_3931
   KEGG R05332

15. D-Glucosamine 1-phosphate 1,6-phosphomutase, EC 5.4.2.10, 5.4.2.2
   alpha-D-glucosamine 1-phosphate(1-) <-> 2-ammonio-2-deoxy-D-glucopyranose 6-phosphate(1-)  (intracellular)
   Genes: T1E_0643
   KEGG R02060

16. L-glutamine:D-fructose-6-phosphate isomerase (deaminating), EC 2.6.1.16
   L-glutamine zwitterion + beta-D-fructofuranose 6-phosphate(2-) <-> 2-ammonio-2-deoxy-D-glucopyranose 6-phosphate(1-) + L-glutamate  (intracellular)
   Genes: T1E_3933
   KEGG R00768

17. D-glucosamine-6-phosphate aminohydrolase (ketol isomerizing), EC 3.5.99.6
   H2O + 2-ammonio-2-deoxy-D-glucopyranose 6-phosphate(1-) <-> NH4(+) + beta-D-fructofuranose 6-phosphate(2-)  (intracellular)
   Genes: T1E_3933
   KEGG R00765

18. alpha-D-Glucose 6-phosphate ketol-isomerase, EC 5.3.1.9
   beta-D-fructofuranose 6-phosphate(2-) <-> alpha-D-glucose 6-phosphate(2-)  (intracellular)
   Genes: T1E_0627 or T1E_3067
   KEGG R02740

19. ATP:alpha-D-glucose 6-phosphotransferase, EC 2.7.1.1, 2.7.1.2
   H(+) + alpha-D-glucose 6-phosphate(2-) + ADP <-> ATP + alpha-D-glucose  (intracellular)
   Genes: T1E_1988
   KEGG R01786

20. Polyphosphate:D-glucose 6-phosphotransferase, EC 2.7.1.63
   an oligophosphate + alpha-D-glucose <-> an oligophosphate + alpha-D-glucose 6-phosphate(2-)  (intracellular)
   Genes: T1E_1988
   KEGG R02189

21. UDP-glucose 4-epimerase, EC 5.1.3.2
   UDP-D-glucose(2-) <-> UDP-alpha-D-galactose  (intracellular)
   Genes: T1E_1094 or T1E_3503
   KEGG R00291

22. UDP-N-acetyl-D-glucosamine 2-epimerase, EC 3.2.1.-, 3.2.1.183, 5.1.3.14
   H2O + UDP-N-acetyl-alpha-D-glucosamine(2-) <-> H(+) + UDP + N-acetyl-alpha-D-mannosamine  (intracellular)
   Genes: T1E_3047
   KEGG R00414

23. UDP-N-acetyl-D-glucosamine 2-epimerase, EC 5.1.3.14
   UDP-N-acetyl-alpha-D-glucosamine(2-) <-> UDP-N-acetyl-alpha-D-mannosamine  (intracellular)
   Genes: T1E_3047
   KEGG R00420

24. Phosphoenolpyruvate:UDP-N-acetyl-D-glucosamine 1-carboxyvinyl-transferase, EC 2.5.1.7
   UDP-N-acetyl-alpha-D-glucosamine(2-) + phosphoenolpyruvate <-> UDP-N-acetyl-3-O-(1-carboxylatovinyl)-alpha-D-glucosamine + phosphate  (intracellular)
   Genes: T1E_5052
   KEGG R00660

25. chitobiose N-acetylglucosaminohydrolase, EC 3.2.1.52
   N,N'-diacetylchitobiose + H2O <-> 2 N-acetyl-D-glucosamine  (intracellular)
   Genes: T1E_1220
   KEGG R00022, R06141

Subsystem: Amino sugar and nucleotide sugar metabolism